One subsystem of Path2Models BMID000000141801, a genome-scale metabolic model of Bordetella avium (strain 197N): 23 reactions and 37 genes.
The model assigns no subsystems; reactions are grouped by the KEGG pathway of their KEGG reaction, so a group may be only a fragment of its pathway. Arrows are two-way because the pipeline did not curate directions.

1. (S)-3-Hydroxybutanoyl-CoA hydro-lyase, EC 4.2.1.-, 4.2.1.116, 4.2.1.17, 4.2.1.55
   H2O + crotonoyl-CoA(4-) <-> (S)-3-hydroxybutanoyl-CoA(4-)  (intracellular)
   Genes: BAV0710 or BAV3199 or BAV3222 or MetaCyc_GCKI_722_MONOMER or MetaCyc_GCKI_998_MONOMER or MetaCyc_GCKI_3096_MONOMER or MetaCyc_GCKI_3275_MONOMER or MetaCyc_GCKI_3298_MONOMER
   KEGG R03026

2. (S)-3-Hydroxybutanoyl-CoA:NAD+ oxidoreductase, EC 1.1.1.157, 1.1.1.211, 1.1.1.35
   H(+) + NADH(2-) + acetoacetyl-CoA(4-) <-> (S)-3-hydroxybutanoyl-CoA(4-) + NAD(+)  (intracellular)
   Genes: BAV2553 or BAV0216 or BAV0312 or BAV3193
   KEGG R01975

3. 2-oxoadipate dehydrogenase complex, EC 1.2.1.52, 1.2.4.2, 1.8.1.4, 2.3.1.61
   CoA + 2-oxoadipate(2-) + NAD(+) <-> NADH(2-) + CO(2) + glutaryl-CoA(5-)  (intracellular)
   Genes: BAV1203
   KEGG R01933

4. Glutaryl-CoA:(acceptor) 2,3-oxidoreductase (decarboxylating), EC 1.3.8.6, 1.3.99.7
   CO(2) + crotonoyl-CoA(4-) + a reduced electron-transfer flavoprotein <-> Electron-transferring flavoprotein + glutaryl-CoA(5-)  (intracellular)
   Genes: BAV0901
   KEGG R02488

5. L-tryptophan:oxygen 2-oxidoreductase (decarboxylating), EC 1.13.12.3
   dioxygen + L-tryptophan zwitterion <-> CO(2) + H2O + indole-3-acetamide  (intracellular)
   KEGG R00679

6. Indole-3-acetamide amidohydrolase, EC 3.5.1.4
   H2O + indole-3-acetamide <-> NH4(+) + indole-3-acetate  (intracellular)
   Genes: MetaCyc_GCKI_290_MONOMER or MetaCyc_GCKI_484_MONOMER or MetaCyc_GCKI_1018_MONOMER or MetaCyc_GCKI_1850_MONOMER or MetaCyc_GCKI_2545_MONOMER or MetaCyc_GCKI_2641_MONOMER or MetaCyc_GCKI_2726_MONOMER or MetaCyc_GCKI_1289_MONOMER or MetaCyc_GCKI_3431_MONOMER
   KEGG R03096

7. Indole-3-acetaldehyde:NAD+ oxidoreductase, EC 1.2.1.3
   H2O + indole-3-acetaldehyde + NAD(+) <-> 2 H(+) + NADH(2-) + indole-3-acetate  (intracellular)
   Genes: MetaCyc_GCKI_2239_MONOMER
   KEGG R02678

8. 2-Aminomuconate semialdehyde:NAD+ 6-oxidoreductase, EC 1.2.1.32
   H2O + 2-aminomuconic 6-semialdehyde + NAD(+) <-> 2 H(+) + NADH(2-) + 2-Aminomuconate  (intracellular)
   Genes: BAV0552 or MetaCyc_GCKI_563_MONOMER
   KEGG R03889

9. 2-aminomuconate aminohydrolase, EC 3.5.99.5
   H(+) + H2O + 2-Aminomuconate <-> H(+) + NH4(+) + (3E)-2-oxohex-3-enedioate  (intracellular)
   Genes: BAV0553 or MetaCyc_GCKI_564_MONOMER
   KEGG R03887

10. 5-Hydroxyindoleacetaldehyde:NAD+ oxidoreductase, EC 1.2.1.3
   2 H(+) + NADH(2-) + (5-hydroxyindol-3-yl)acetate <-> (5-hydroxyindol-3-yl)acetaldehyde + H2O + NAD(+)  (intracellular)
   Genes: MetaCyc_GCKI_2239_MONOMER
   KEGG R04903

11. Indole-3-acetamide hydro-lyase, EC 4.2.1.84
   indole-3-acetamide <-> indole-3-acetonitrile + H2O  (intracellular)
   KEGG R04020

12. Acetyl-CoA:acetyl-CoA C-acetyltransferase, EC 2.3.1.16, 2.3.1.9
   CoA + acetoacetyl-CoA(4-) <-> 2 acetyl-CoA(4-)  (intracellular)
   Genes: BAV2476 or BAV3370
   KEGG R00238

13. R02670, EC 1.11.1.21, 1.11.1.6
   2 H(+) + 2 hydrogen peroxide + 2 superoxide + Cinnavalininate <-> 2 3-hydroxyanthranilate + 4 dioxygen  (intracellular)
   Genes: BAV0445 or BAV3417
   KEGG R02670

14. 3-Hydroxy-L-kynurenine hydrolase, EC 3.7.1.3
   H2O + 3-hydroxy-L-kynurenine zwitterion <-> H(+) + L-alanine zwitterion + 3-hydroxyanthranilate  (intracellular)
   Genes: BAV0201 or MetaCyc_GCKI_205_MONOMER
   KEGG R02668

15. 3-Hydroxyanthranilate:oxygen 3,4-oxidoreductase (decyclizing), EC 1.13.11.6
   H(+) + cis,cis-2-amino-3-(3-oxoprop-1-enyl)but-2-enedioate <-> 3-hydroxyanthranilate + dioxygen  (intracellular)
   KEGG R02665

16. L-tryptophan:oxygen 2,3-oxidoreductase (decyclizing), EC 1.13.11.11, 1.13.11.52
   dioxygen + L-tryptophan zwitterion <-> N-formyl-L-kynurenine zwitterion  (intracellular)
   Genes: BAV2407
   KEGG R00678

17. N-Formyl-L-kynurenine amidohydrolase, EC 3.5.1.9
   H(+) + L-kynurenine zwitterion + formate <-> N-formyl-L-kynurenine zwitterion + H2O  (intracellular)
   Genes: BAV2406 or BAV2831
   KEGG R01959

18. Formylkynurenine hydrolase, EC 3.7.1.3
   H(+) + N-formylanthranilate + L-alanine zwitterion <-> N-formyl-L-kynurenine zwitterion + H2O  (intracellular)
   Genes: BAV0201
   KEGG R03936

19. L-Kynurenine,NADPH:oxygen oxidoreductase (3-hydroxylating), EC 1.14.13.9
   H2O + NADP(+) + 3-hydroxy-L-kynurenine zwitterion <-> H(+) + L-kynurenine zwitterion + dioxygen + NADPH  (intracellular)
   KEGG R01960

20. L-Kynurenine hydrolase, EC 3.7.1.3
   H2O + L-kynurenine zwitterion <-> H(+) + anthranilate + L-alanine zwitterion  (intracellular)
   Genes: BAV0201 or MetaCyc_GCKI_205_MONOMER
   KEGG R00987

21. N-Formylanthranilate amidohydrolase, EC 3.5.1.9
   H2O + N-formylanthranilate <-> H(+) + anthranilate + formate  (intracellular)
   Genes: BAV2406 or BAV2831
   KEGG R00988

22. Aryl-formylamine amidohydrolase, EC 3.5.1.9
   H2O + 5-hydroxy-N-formylkynurenine <-> H(+) + 5-hydroxy-L-kynurenine + formate  (intracellular)
   Genes: BAV2406 or BAV2831
   KEGG R04911

23. R04293
   H2O + quinolinate(2-) <-> cis,cis-2-amino-3-(3-oxoprop-1-enyl)but-2-enedioate  (intracellular)
   KEGG R04293

Genes: BAV2553, BAV0216, BAV0312, BAV3193, BAV0710, BAV3199, BAV3222, MetaCyc_GCKI_722_MONOMER, MetaCyc_GCKI_998_MONOMER, MetaCyc_GCKI_3096_MONOMER, MetaCyc_GCKI_3275_MONOMER, MetaCyc_GCKI_3298_MONOMER, BAV2476, BAV3370, BAV0901, BAV0445, BAV3417, BAV2406, BAV2831, BAV1203, BAV0552, MetaCyc_GCKI_563_MONOMER, BAV0201, MetaCyc_GCKI_205_MONOMER, BAV2407, BAV0553, MetaCyc_GCKI_564_MONOMER, MetaCyc_GCKI_2239_MONOMER, MetaCyc_GCKI_290_MONOMER, MetaCyc_GCKI_484_MONOMER, MetaCyc_GCKI_1018_MONOMER, MetaCyc_GCKI_1850_MONOMER, MetaCyc_GCKI_2545_MONOMER, MetaCyc_GCKI_2641_MONOMER, MetaCyc_GCKI_2726_MONOMER, MetaCyc_GCKI_1289_MONOMER, MetaCyc_GCKI_3431_MONOMER

Subsystem: Tryptophan metabolism